One subsystem of 40545.0 (lanl/friendlyNets), a genome-scale metabolic model of Sutterella wadsworthensis: 6 reactions and 7 genes.
The model file names no subsystems; reactions are grouped by the subsystem or pathway that their identifiers have in BiGG, VMH, KEGG or MetaCyc, so a group may be only a fragment of its pathway.

1. rxn45425_c0, EC 4.1.99.22
   A(H2) + S-Adenosyl-L-methionine + GTP <-> an oxidized electron carrier + (8S)-3',8-cyclo-7,8-dihydroguanosine 5'-triphosphate + L-Methionine + H+ + 5'-Deoxyadenosine  (cytosol)
   Genes: QQS90019.1

2. rxn45996_c0, EC 4.6.1.17
   H2O + (8S)-3',8-cyclo-7,8-dihydroguanosine 5'-triphosphate <-> PPi + 8-amino-2,12,12-trihydroxy-4,4a,5a,6,9,10,11,11a,12,12a-decahydro-[1,3,2]dioxaphosphinino[4',5':5,6]pyrano[3,2-g]pteridine 2-oxide  (cytosol)
   Genes: QQS89730.1

3. rxn41896_c0, EC 2.8.1.12
   8-amino-2,12,12-trihydroxy-4,4a,5a,6,9,10,11,11a,12,12a-decahydro-[1,3,2]dioxaphosphinino[4',5':5,6]pyrano[3,2-g]pteridine 2-oxide + 2 Thiocarboxylated-MPT-synthases + H2O <-> Molybdopterin + 2 C-terminal Gly-Gly residue + 4 H+  (cytosol)
   Genes: QQS90009.1

4. thiocarboxylated molybdopterin synthase:cyclic pyranopterin monophosphate sulfurtransferase, EC 2.8.1.12
   2 MPT-Synthases + Molybdopterin -> H2O + 8-amino-2,12,12-trihydroxy-4,4a,5a,6,9,10,11,11a,12,12a-decahydro-[1,3,2]dioxaphosphinino[4',5':5,6]pyrano[3,2-g]pteridine 2-oxide + 2 Thiocarboxylated-MPT-synthases  (cytosol)
   Genes: QQS90009.1

5. ATP:molybdopterin adenylyltransferase, EC 2.7.7.75
   ATP + Molybdopterin <-> PPi + 5'-O-{[({[(5aR,8R,9aR)-2-amino-4-oxo-6-sulfanyl-7-sulfido-3,5,5a,8,9a,10-hexahydro-4H-pyrano[3,2-g]pteridin-8-yl]methoxy}phosphinato)oxy]phosphinato}adenosine  (cytosol)
   Genes: QQS89269.1

6. adenylyl-molybdopterin:molybdate molybdate transferase (AMP-forming), EC 2.10.1.1
   Molybdate + 5'-O-{[({[(5aR,8R,9aR)-2-amino-4-oxo-6-sulfanyl-7-sulfido-3,5,5a,8,9a,10-hexahydro-4H-pyrano[3,2-g]pteridin-8-yl]methoxy}phosphinato)oxy]phosphinato}adenosine + H+ -> Mo-molybdopterin + H2O + AMP  (cytosol)
   Genes: QQS89866.1 or QQS90626.1 or QQS90007.1

Genes: QQS90009.1, QQS90019.1, QQS89730.1, QQS89866.1, QQS90626.1, QQS90007.1, QQS89269.1

Subsystem: molybdenum cofactor biosynthesis